AGORA2 Coprobacillus sp 3 3 56FAA: Nucleotide interconversion
Organism: Coprobacillus sp 3 3 56FAA
40 reactions and 33 genes.

- AMP + ATP ⇌ 2 ADP in the cytosol. Adenylate Kinase (EC 2.7.4.3), encoded by HMPREF1021_RS14515.
- ATP → 3,5-cyclic AMP(1-) + Diphosphate in the cytosol. Adenylate Cyclase (EC 4.6.1.1), encoded by HMPREF1021_RS02905 or HMPREF1021_RS02905.
- ADPribose + H2O → AMP + 2 H+ + alpha-D-Ribose 5-phosphate in the cytosol. ADPribose Diphosphatase (EC 3.6.1.13), encoded by HMPREF1021_RS11985 or HMPREF1021_RS13635.
- L-aspartate + GTP + IMP → N6-(1,2-Dicarboxyethyl)-AMP + GDP + 2 H+ + phosphate in the cytosol. Adenylosuccinate Synthase (EC 6.3.4.4), encoded by HMPREF1021_RS10275.
- H2O + adenosine 3,5-bismonophosphate(4-) → AMP + phosphate in the cytosol. 3, 5-Bisphosphate Nucleotidase (EC 3.1.3.7, 3.1.3.97), no gene assigned.
- ATP + Cytidine → ADP + CMP + H+ in the cytosol. ATPcytidine 5-Phosphotransferase (EC 2.7.1.213, 2.7.1.48), encoded by HMPREF1021_RS13705 or HMPREF1021_RS06650.
- Cytidine + GTP → CMP + GDP + H+ in the cytosol. cytidine kinase (GTP) (EC 2.7.1.213, 2.7.1.48), encoded by HMPREF1021_RS13705 or HMPREF1021_RS06650.
- Cytidine + ITP(3-) → CMP + H+ + IDP(3-) in the cytosol. ITPcytidine 5-phosphotransferase (EC 2.7.4.14), encoded by HMPREF1021_RS00940 or HMPREF1021_RS04980 or HMPREF1021_RS02445.
- ATP + CMP ⇌ ADP + CDP in the cytosol. Cytidylate Kinase (CMP) (EC 2.7.4.14, 2.7.4.25), encoded by HMPREF1021_RS00940 or HMPREF1021_RS02445 or HMPREF1021_RS04980.
- ATP + CDP ⇌ ADP + CTP in the cytosol. Nucleoside-Diphosphate Kinase (ATP:CDP) (EC 2.7.4.6), no gene assigned.
- CTP + Reduced thioredoxin → dCTP + H2O + Oxidized thioredoxin in the cytosol. ribonucleoside-triphosphate reductase (CTP) (EC 1.17.4.2), encoded by HMPREF1021_RS00535 or HMPREF1021_RS07560 or HMPREF1021_RS19140 or HMPREF1021_RS17050 or HMPREF1021_RS00530.
- CDP + Reduced thioredoxin → dCDP + H2O + Oxidized thioredoxin in the cytosol. Ribonucleoside-Diphosphate Reductase (CDP) (EC 1.17.4.1), encoded by HMPREF1021_RS16390 or (unknown gene and HMPREF1021_RS10060 and unknown gene) or HMPREF1021_RS16395.
- ATP + dCMP ⇌ ADP + dCDP in the cytosol. Cytidylate Kinase (dCMP) (EC 2.7.4.13, 2.7.4.14, 2.7.4.25), encoded by HMPREF1021_RS00940 or HMPREF1021_RS02445 or HMPREF1021_RS04980.
- ATP + dGMP ⇌ ADP + dGDP in the cytosol. Deoxyguanylate Kinase (dGMP:ATP) (EC 2.7.4.12, 2.7.4.13, 2.7.4.8), encoded by HMPREF1021_RS17660 or HMPREF1021_RS03145.
- ATP + Deoxyuridine → ADP + dUMP + H+ in the cytosol. Deoxyuridine Kinase (ATP:Deoxyuridine) (EC 2.7.1.145, 2.7.1.21), encoded by HMPREF1021_RS00690.
- dUMP + 5,10-Methylenetetrahydrofolate → 7,8-Dihydrofolate + dTMP in the cytosol. Thymidylate Synthase (EC 2.1.1.45), encoded by HMPREF1021_RS16080.
- ATP + dTMP → ADP + dTDP in the cytosol. DTMP Kinase (EC 2.7.4.12, 2.7.4.13, 2.7.4.9), encoded by HMPREF1021_RS12250.
- ATP + dTDP ⇌ ADP + dTTP in the cytosol. Nucleoside-Diphosphate Kinase (ATP:dTDP) (EC 2.7.4.6), no gene assigned.
- Deoxyuridine + phosphate ⇌ 2-Deoxy-D-ribose 1-phosphate + uracil in the cytosol. Deoxyuridine Phosphorylase (EC 2.4.2.1, 2.4.2.2, 2.4.2.3, 2.4.2.4), encoded by (HMPREF1021_RS01465 or HMPREF1021_RS05580) or HMPREF1021_RS07795.
- H2O + IMP + NAD+ → H+ + NADH + Xanthosine 5-phosphate in the cytosol. IMP Dehydrogenase (EC 1.1.1.205), encoded by HMPREF1021_RS05455.
- ATP + L-glutamine + H2O + Xanthosine 5-phosphate → AMP + L-glutamate + GMP + 2 H+ + Diphosphate in the cytosol. GMP Synthase (EC 6.3.5.2), encoded by HMPREF1021_RS10280.
- ATP + GMP ⇌ ADP + GDP in the cytosol. Guanylate Kinase (GMP:ATP) (EC 2.7.4.8), encoded by HMPREF1021_RS03145 or HMPREF1021_RS17660.
- dATP + GMP ⇌ dADP + GDP in the cytosol. guanylate kinase (GMPdATP) (EC 2.7.4.8), encoded by HMPREF1021_RS03145 or HMPREF1021_RS17660.
- ATP + dAMP(2-) ⇌ ADP + dADP in the cytosol. ATP:AMP Phosphotransferase Ec:2.7.4.11, encoded by HMPREF1021_RS14515.
- ATP + GDP ⇌ ADP + GTP in the cytosol. Nucleoside-Diphosphate Kinase (ATP:GDP) (EC 2.7.4.6), no gene assigned.
- ATP + UDP ⇌ ADP + UTP in the cytosol. Nucleoside-Diphosphate Kinase (ATP:UDP) (EC 2.7.4.6), no gene assigned.
- ATP + Ammonium + UTP → ADP + CTP + 2 H+ + phosphate in the cytosol. CTP Synthase (NH3) (EC 6.3.4.2), encoded by HMPREF1021_RS15050.
- Cytidine + UTP → CMP + H+ + UDP in the cytosol. UTPcytidine 5-phosphotransferase (EC 2.7.1.48), encoded by HMPREF1021_RS13705 or HMPREF1021_RS06650.
- Reduced thioredoxin + UTP → dUTP + H2O + Oxidized thioredoxin in the cytosol. ribonucleoside-triphosphate reductase (UTP) (EC 1.17.4.2), encoded by HMPREF1021_RS00535 or HMPREF1021_RS17050 or HMPREF1021_RS00530 or HMPREF1021_RS19140 or HMPREF1021_RS07560.
- Adenosine + phosphate ⇌ Adenine + alpha-D-Ribose 1-phosphate in the cytosol. Purine-Nucleoside Phosphorylase (Adenosine) (EC 2.4.2.1), encoded by HMPREF1021_RS01465 or HMPREF1021_RS05580.
- phosphate + xanthosine ⇌ alpha-D-Ribose 1-phosphate + Xanthine in the cytosol. Purine-Nucleoside Phosphorylase (Xanthosine) (EC 2.4.2.-, 2.4.2.1), encoded by HMPREF1021_RS01465 or HMPREF1021_RS05580.
- ADP + Reduced thioredoxin → dADP + H2O + Oxidized thioredoxin in the cytosol. Ribonucleoside-Diphosphate Reductase (ADP) (EC 1.17.4.1), encoded by HMPREF1021_RS16390 or unknown genes and HMPREF1021_RS10060) or HMPREF1021_RS16395.
- GDP + Reduced thioredoxin → dGDP + H2O + Oxidized thioredoxin in the cytosol. Ribonucleoside-Diphosphate Reductase (GDP) (EC 1.17.4.1), encoded by HMPREF1021_RS16390 or unknown genes and HMPREF1021_RS10060) or HMPREF1021_RS16395.
- Reduced thioredoxin + UDP → dUDP + H2O + Oxidized thioredoxin in the cytosol. Ribonucleoside-Diphosphate Reductase (UDP) (EC 1.17.4.1), encoded by HMPREF1021_RS16390 or (HMPREF1021_RS10060 and unknown genes or HMPREF1021_RS16395.
- ATP + Reduced thioredoxin → dATP + H2O + Oxidized thioredoxin in the cytosol. ribonucleoside-triphosphate reductase (ATP) (EC 1.17.4.2), encoded by HMPREF1021_RS07560 or HMPREF1021_RS19140 or HMPREF1021_RS00530 or HMPREF1021_RS17050 or HMPREF1021_RS00535.
- GTP + Reduced thioredoxin → dGTP + H2O + Oxidized thioredoxin in the cytosol. ribonucleoside-triphosphate reductase (GTP) (EC 1.17.4.2), encoded by HMPREF1021_RS00535 or HMPREF1021_RS17050 or HMPREF1021_RS00530 or HMPREF1021_RS07560 or HMPREF1021_RS19140.
- dGTP + H2O → Deoxyguanosine + triphosphate(5-) in the cytosol. Nucleoside triphosphate tripolyhydrolase (EC 3.1.5.1), encoded by HMPREF1021_RS16695 or HMPREF1021_RS11735 or HMPREF1021_RS08345 or HMPREF1021_RS01475.
- AMP + triphosphate(5-) ⇌ ADP + Diphosphate in the cytosol. adenylate kinase (Inorganic triphosphate) (EC 2.7.4.3), encoded by HMPREF1021_RS14515.
- ATP + Thymidine → ADP + dTMP + H+ in the cytosol. Thymidine Kinase (ATP:Thymidine) (EC 2.7.1.145, 2.7.1.21), encoded by HMPREF1021_RS00690.
- ATP + UMP ⇌ ADP + UDP in the cytosol. UMP Kinase (EC 2.7.4.14, 2.7.4.22, 2.7.4.4), no gene assigned.

Genes: HMPREF1021_RS14515, HMPREF1021_RS02905, HMPREF1021_RS11985, HMPREF1021_RS13635, HMPREF1021_RS10275, HMPREF1021_RS15050, HMPREF1021_RS13705, HMPREF1021_RS06650, HMPREF1021_RS00940, HMPREF1021_RS04980, HMPREF1021_RS02445, HMPREF1021_RS17660, HMPREF1021_RS03145, HMPREF1021_RS12250, HMPREF1021_RS00690, HMPREF1021_RS01465, HMPREF1021_RS05580, HMPREF1021_RS07795, HMPREF1021_RS10280, HMPREF1021_RS05455, HMPREF1021_RS16695, HMPREF1021_RS11735, HMPREF1021_RS08345, HMPREF1021_RS01475, HMPREF1021_RS16390, HMPREF1021_RS10060, HMPREF1021_RS16395, HMPREF1021_RS07560, HMPREF1021_RS19140, HMPREF1021_RS00530, HMPREF1021_RS17050, HMPREF1021_RS00535, HMPREF1021_RS16080